Sulfur metabolism in Aeromonas veronii (metagenomic species pangenome msp_0368c)
Subsystem of Gut microbiome atlas model msp_0368c, a genome-scale metabolic model of Aeromonas veronii (metagenomic species pangenome msp_0368c). It holds 5 reactions.
The model file names no subsystems; reactions are grouped by the subsystem or pathway that their identifiers have in BiGG, VMH, KEGG or MetaCyc, so a group may be only a fragment of its pathway.

1. 3'-Phospho-5'-adenylyl sulfate 3'(2')-phosphohydrolase, EC 3.1.3.7
   H2O + 3-phosphoadenylylsulfate -> Phosphate + H+ + APS  (cytosol)

2. Sulfur:oxygen oxidoreductase, EC 1.13.11.18
   H2O + O2 + S -> H+ + Sulfite  (cytosol)

3. hydrogen-sulfide:NADP+ oxidoreductase, EC 1.8.1.2, 1.8.2.2
   3 NADPH + 4 H+ + Sulfite -> 3 H2O + 3 NADP + H2S  (cytosol)

4. thiosulfate:cyanide sulfurtranserase, EC 2.8.1.1
   Sulfite + Thiocyanate -> HCN + H2S2O3  (cytosol)

5. adenosine 3',5'-bisphosphate,sulfite:oxidized-thioredoxin oxidoreductase, EC 1.8.4.8
   3-phosphoadenylylsulfate + trdrd -> Adenosine 3-5-bisphosphate + Sulfite + trdox  (cytosol)